Cardiolipin Biosynthesis CL(i-15:0/i-15:0/18:0/19:0) (PW539273)

Organism: Mus musculus
Category: Metabolic
Propagated by homology from PW450846

Summary
Cardiolipin (CL) is an important component of the inner mitochondrial membrane where it constitutes about 20% of the total lipid composition. It is essential for the optimal function of numerous enzymes that are involved in mitochondrial energy metabolism (Wikipedia). Cardiolipin biosynthesis occurs mainly in the mitochondria, but there also exists an alternative synthesis route for CDP-diacylglycerol that takes place in the endoplasmic reticulum. This second route may supplement this pathway. All membrane-localized enzymes are coloured dark green in the image. First, dihydroxyacetone phosphate (or glycerone phosphate) from glycolysis is used by the cytosolic enzyme glycerol-3-phosphate dehydrogenase [NAD(+)] to synthesize sn-glycerol 3-phosphate. Second, the mitochondrial outer membrane enzyme glycerol-3-phosphate acyltransferase esterifies an acyl-group to the sn-1 position of sn-glycerol 3-phosphate to form 1-acyl-sn-glycerol 3-phosphate (lysophosphatidic acid or LPA). Third, the enzyme 1-acyl-sn-glycerol-3-phosphate acyltransferase converts LPA into phosphatidic acid (PA or 1,2-diacyl-sn-glycerol 3-phosphate) by esterifying an acyl-group to the sn-2 position of the glycerol backbone. PA is then transferred to the inner mitochondrial membrane to continue cardiolipin synthesis. Fourth, magnesium-dependent phosphatidate cytidylyltransferase catalyzes the conversion of PA into CDP-diacylglycerol. Fifth, CDP-diacylglycerol--glycerol-3-phosphate 3-phosphatidyltransferase synthesizes phosphatidylglycerophosphate (PGP). Sixth, phosphatidylglycerophosphatase and protein-tyrosine phosphatase dephosphorylates PGP to form phosphatidylglycerol (PG). Last, cardiolipin synthase catalyzes the synthesis of cardiolipin by transferring a phosphatidyl group from a second CDP-diacylglycerol to PG. It requires a divalent metal cation cofactor.

Reactions among these elements
1. Dihydroxyacetone phosphate + NADH => Glycerol 3-phosphate + NAD; catalyst: Glycerol-3-phosphate dehydrogenase [NAD(+)], cytoplasmic (Gpd1)
2. Isopentadecanoyl-CoA + Glycerol 3-phosphate => Coenzyme A + LysoPA(i-15:0/0:0); catalyst: Glycerol-3-phosphate acyltransferase

Proteins
Glycerol-3-phosphate dehydrogenase [NAD(+)], cytoplasmic (Gpd1, P13707); Glycerol-3-phosphate dehydrogenase [NAD(+)], cytoplasmic (Gpd1, Q5DTS5); 1-Acyl-sn-glycerol-3-phosphate acyltransferase epsilon (Agpat5, Q9D1E8); 1-acyl-sn-glycerol-3-phosphate acyltransferase epsilon (Agpat5, Q8CGN6); Phosphatidate cytidylyltransferase 2 (Cds2, Q99L43); Phosphatidate cytidylyltransferase 2 (Cds2, Q6NSU1); CDP-diacylglycerol--glycerol-3-phosphate 3-phosphatidyltransferase, mitochondrial (Pgs1, Q8BHF7); CDP-diacylglycerol--glycerol-3-phosphate 3-phosphatidyltransferase, mitochondrial (Pgs1, Q8R4R7); Phosphatidylglycerophosphatase and protein-tyrosine phosphatase 1 (Ptpmt1, Q66GT5); Phosphatidylglycerophosphatase and protein-tyrosine phosphatase 1 (Ptpmt1, Q9D622); Glycerol-3-phosphate acyltransferase; Cardiolipin synthase

Genes in the diagram
Gpam, Crls1

Metabolites
CDP-DG(i-15:0/i-15:0); Coenzyme A; Cytidine monophosphate; Cytidine triphosphate; Dihydroxyacetone phosphate; Glycerol 3-phosphate; Hydrogen Ion; Isopentadecanoyl-CoA; LysoPA(i-15:0/0:0); NAD; NADH; PA(i-15:0/i-15:0); PG(16:0/16:0); Phosphate; Pyrophosphate; Water